# Cardiolipin Biosynthesis CL(20:5(5Z,8Z,11Z,14Z,17Z)/20:5(5Z,8Z,11Z,14Z,17Z)/16:0/18:0) (SMP0337987)

Organism: Mus musculus
Category: Metabolite Pathway / Metabolic

## Summary
Cardiolipin (CL) is an important component of the inner mitochondrial membrane where it constitutes about 20% of the total lipid composition. It is essential for the optimal function of numerous enzymes that are involved in mitochondrial energy metabolism (Wikipedia). Cardiolipin biosynthesis occurs mainly in the mitochondria, but there also exists an alternative synthesis route for CDP-diacylglycerol that takes place in the endoplasmic reticulum. This second route may supplement this pathway. All membrane-localized enzymes are coloured dark green in the image. First, dihydroxyacetone phosphate (or glycerone phosphate) from glycolysis is used by the cytosolic enzyme glycerol-3-phosphate dehydrogenase [NAD(+)] to synthesize sn-glycerol 3-phosphate. Second, the mitochondrial outer membrane enzyme glycerol-3-phosphate acyltransferase esterifies an acyl-group to the sn-1 position of sn-glycerol 3-phosphate to form 1-acyl-sn-glycerol 3-phosphate (lysophosphatidic acid or LPA). Third, the enzyme 1-acyl-sn-glycerol-3-phosphate acyltransferase converts LPA into phosphatidic acid (PA or 1,2-diacyl-sn-glycerol 3-phosphate) by esterifying an acyl-group to the sn-2 position of the glycerol backbone. PA is then transferred to the inner mitochondrial membrane to continue cardiolipin synthesis. Fourth, magnesium-dependent phosphatidate cytidylyltransferase catalyzes the conversion of PA into CDP-diacylglycerol. Fifth, CDP-diacylglycerol--glycerol-3-phosphate 3-phosphatidyltransferase synthesizes phosphatidylglycerophosphate (PGP). Sixth, phosphatidylglycerophosphatase and protein-tyrosine phosphatase dephosphorylates PGP to form phosphatidylglycerol (PG). Last, cardiolipin synthase catalyzes the synthesis of cardiolipin by transferring a phosphatidyl group from a second CDP-diacylglycerol to PG. It requires a divalent metal cation cofactor.

## References
PMID 3027100, PMID 3755721, PMID 3015943, PMID 1721057, PMID 16682971, PMID 16141072